Novobiocin biosynthesis - Kitasatospora sp. NA04385
KEGG pathway kis00401
Organism: Kitasatospora sp. NA04385 (Prokaryotes > Bacteria > Actinomycetota > Kitasatospora)
Projected from a reference pathway through KEGG orthologs, so not all of it need apply to this organism.
Only part of this genome's gene assignments is listed here.
Class: Metabolism > Biosynthesis of other secondary metabolites

Reactions
* L-Tyrosine <=> 3-(4-Hydroxyphenyl)pyruvate. L-Tyrosine + 2-Oxoglutarate <=> 3-(4-Hydroxyphenyl)pyruvate + L-Glutamate (R00734, EC 2.6.1.1). Catalysed by aspartate aminotransferase: HUT16_13965.
